Pentose and glucuronate interconversions in Lentilactobacillus parabuchneri
Subsystem of Lactobacillus parabuchneri strain FAM23166 (Tjmoutinho/Lactobacillus), a genome-scale metabolic model of Lentilactobacillus parabuchneri. It holds 14 reactions and 22 genes.
The model file names no subsystems; reactions are grouped by the subsystem or pathway that their identifiers have in BiGG, VMH, KEGG or MetaCyc, so a group may be only a fragment of its pathway.

1. ATP:D-ribulose 5-phosphotransferase, EC 2.7.1.16, 2.7.1.47
   ATP + D-Ribulose <=> ADP + H+ + D-Ribulose5-phosphate  (cytosol)
   Genes: 152331_._23_._peg_._457 or 152331_._23_._peg_._368

2. D-xylose aldose-ketose-isomerase, EC 5.3.1.5
   Xylose <=> D-Lyxulose  (cytosol)
   Genes: 152331_._23_._peg_._1081

3. ATP:D-xylulose 5-phosphotransferase, EC 2.7.1.17
   ATP + D-Lyxulose <=> ADP + H+ + D-Xylulose5-phosphate  (cytosol)
   Genes: 152331_._23_._peg_._508

4. L-ribulose-5-phosphate 4-epimerase, EC 5.1.3.4
   L-ribulose-5-phosphate <=> D-Xylulose5-phosphate  (cytosol)
   Genes: 152331_._23_._peg_._456

5. UTP:alpha-D-glucose-1-phosphate uridylyltransferase, EC 2.7.7.9
   UTP + Glucose-1-phosphate <=> PPi + UDP-glucose  (cytosol)
   Genes: 152331_._23_._peg_._1934

6. D-Galacturonate aldose-ketose-isomerase, EC 5.3.1.12
   D-Galacturonate <=> D-Tagaturonate  (cytosol)
   Genes: 152331_._23_._peg_._1229 or 152331_._23_._peg_._891

7. D-Mannonate:NAD+ 5-oxidoreductase, EC 1.1.1.57
   NAD + D-Mannonate <=> NADH + H+ + D-Fructuronate  (cytosol)
   Genes: 152331_._23_._peg_._1228

8. D-glucuronate aldose-ketose-isomerase, EC 5.3.1.12
   Glucuronate <=> D-Fructuronate  (cytosol)
   Genes: 152331_._23_._peg_._1229 or 152331_._23_._peg_._891

9. L-Arabitol:NADP+ 1-oxidoreductase, EC 1.1.1.21
   NADP + L-Lyxitol <=> NADPH + H+ + L-Arabinose  (cytosol)
   Genes: 152331_._23_._peg_._1178 or 152331_._23_._peg_._1240 or 152331_._23_._peg_._1395 or 152331_._23_._peg_._371 or 152331_._23_._peg_._465

10. L-Arabinose aldose-ketose-isomerase, EC 5.3.1.4
   L-Arabinose <=> L-Ribulose  (cytosol)
   Genes: 152331_._23_._peg_._1238

11. ATP:L-ribulose 5-phosphotransferase, EC 2.7.1.16
   ATP + L-Ribulose <=> ADP + H+ + L-ribulose-5-phosphate  (cytosol)
   Genes: 152331_._23_._peg_._457

12. D-mannonate hydro-lyase, EC 4.2.1.8
   D-Mannonate => H2O + 2-keto-3-deoxygluconate  (cytosol)
   Genes: 152331_._23_._peg_._265

13. 2-Dehydro-3-deoxy-D-gluconate:NAD+ 5-oxidoreductase, EC 1.1.1.125, 1.1.1.127
   NAD + 2-keto-3-deoxygluconate <=> NADH + H+ + 2,5-Diketo-3-deoxy-D-gluconate  (cytosol)
   Genes: (152331_._23_._peg_._1269 or 152331_._23_._peg_._887 or 152331_._23_._peg_._903) or (152331_._23_._peg_._1269 or 152331_._23_._peg_._887 or 152331_._23_._peg_._903)

14. L-xylulose 1-phosphate glycolaldehyde-lyase (glycerone-phosphate-forming), EC 4.1.2.19
   L-Xylulose 1-phosphate <=> Glycerone-phosphate + Glycolaldehyde  (cytosol)
   Genes: 152331_._23_._peg_._1191 or 152331_._23_._peg_._1363 or 152331_._23_._peg_._1364

Genes: 152331_._23_._peg_._508, 152331_._23_._peg_._456, 152331_._23_._peg_._457, 152331_._23_._peg_._368, 152331_._23_._peg_._1238, 152331_._23_._peg_._1081, 152331_._23_._peg_._1934, 152331_._23_._peg_._1269, 152331_._23_._peg_._887, 152331_._23_._peg_._903, 152331_._23_._peg_._1229, 152331_._23_._peg_._891, 152331_._23_._peg_._1228, 152331_._23_._peg_._1178, 152331_._23_._peg_._1240, 152331_._23_._peg_._1395, 152331_._23_._peg_._371, 152331_._23_._peg_._465, 152331_._23_._peg_._265, 152331_._23_._peg_._1191, 152331_._23_._peg_._1363, 152331_._23_._peg_._1364